bg11-EX_photon_e127.48-EX_fe2_e6.61eminus05-EX_fe3_e6.02eminus05-no_Fe_30Context_Model (extrevaro/e-merlin): Alanine and Aspartate Metabolism
Organism: an organism or community that the file does not name
4 reactions and 5 genes.
The model file names no subsystems; reactions are grouped by the subsystem or pathway that their identifiers have in BiGG, VMH, KEGG or MetaCyc, so a group may be only a fragment of its pathway.

1. Alanine racemase (ALAR), EC 5.1.1.1
   L-Alanine <-> D-Alanine  (cytosol)
   Genes: SGL_RS15085

2. L-asparaginase (ASNN), EC 3.5.1.1, 3.5.1.38, 3.5.5.4
   H2O + L-Asparagine -> L-Aspartate + Ammonium  (cytosol)
   Genes: SGL_RS11775 or SGL_RS15655

3. Asparagine synthase (glutamine-hydrolysing) (ASNS1), EC 6.3.5.4
   H2O + ATP C10H12N5O13P3 + L-Aspartate + L-Glutamine -> H+ + Diphosphate + L-Glutamate + AMP C10H12N5O7P + L-Asparagine  (cytosol)

4. Aspartate transaminase (ASPTA), EC 2.6.1.1
   L-Aspartate + 2-Oxoglutarate <-> L-Glutamate + Oxaloacetate  (cytosol)
   Genes: SGL_RS13785 or SGL_RS16530

Genes: SGL_RS11775, SGL_RS15655, SGL_RS15085, SGL_RS13785, SGL_RS16530